Valine, leucine and isoleucine degradation - Moritella sp. 24
KEGG pathway mori00280
Organism: Moritella sp. 24 (Prokaryotes > Bacteria > other Gammaproteobacteria > Alteromonadales)
Projected from a reference pathway through KEGG orthologs, so not all of it need apply to this organism.
Only part of this genome's gene assignments is listed here.
Class: Metabolism > Amino acid metabolism

[Reactions]
* 4-Methyl-2-oxopentanoate + Thiamin diphosphate => 3-Methyl-1-hydroxybutyl-ThPP. 4-Methyl-2-oxopentanoate + Thiamin diphosphate <=> 3-Methyl-1-hydroxybutyl-ThPP + CO2 (R07601, EC 1.2.4.4). Catalysed by 2-oxoisovalerate dehydrogenase E1 component subunit alpha: pdhA (HWV00_08755).
* 3-Methyl-1-hydroxybutyl-ThPP + Enzyme N6-(lipoyl)lysine <=> [Dihydrolipoyllysine-residue (2-methylpropanoyl)transferase] S-(3-methylbutanoyl)dihydrolipoyllysine + Thiamin diphosphate (R07602, EC 1.2.4.4). Catalysed by 2-oxoisovalerate dehydrogenase E1 component subunit alpha: pdhA.
* 3-Methyl-2-oxobutanoic acid + Thiamin diphosphate => 2-Methyl-1-hydroxypropyl-ThPP. 3-Methyl-2-oxobutanoic acid + Thiamin diphosphate <=> 2-Methyl-1-hydroxypropyl-ThPP + CO2 (R07599, EC 1.2.4.4). Catalysed by 2-oxoisovalerate dehydrogenase E1 component subunit alpha: pdhA.
* 2-Methyl-1-hydroxypropyl-ThPP + Enzyme N6-(lipoyl)lysine <=> [Dihydrolipoyllysine-residue (2-methylpropanoyl)transferase] S-(2-methylpropanoyl)dihydrolipoyllysine + Thiamin diphosphate (R07600, EC 1.2.4.4). Catalysed by 2-oxoisovalerate dehydrogenase E1 component subunit alpha: pdhA.
* (S)-3-Methyl-2-oxopentanoic acid + Thiamin diphosphate => 2-Methyl-1-hydroxybutyl-ThPP. (S)-3-Methyl-2-oxopentanoic acid + Thiamin diphosphate <=> 2-Methyl-1-hydroxybutyl-ThPP + CO2 (R07603, EC 1.2.4.4). Catalysed by 2-oxoisovalerate dehydrogenase E1 component subunit alpha: pdhA.
* Enzyme N6-(lipoyl)lysine + 2-Methyl-1-hydroxybutyl-ThPP => [Dihydrolipoyllysine-residue (2-methylpropanoyl)transferase] S-(2-methylbutanoyl)dihydrolipoyllysine + Thiamin diphosphate. 2-Methyl-1-hydroxybutyl-ThPP + Enzyme N6-(lipoyl)lysine <=> [Dihydrolipoyllysine-residue (2-methylpropanoyl)transferase] S-(2-methylbutanoyl)dihydrolipoyllysine + Thiamin diphosphate (R07604, EC 1.2.4.4). Catalysed by 2-oxoisovalerate dehydrogenase E1 component subunit alpha: pdhA.
